Folate metabolism in Streptococcus sanguinis SK1059
Subsystem of AGORA2 Streptococcus sanguinis SK1059, a genome-scale metabolic model of Streptococcus sanguinis SK1059, version 2.01. It holds 29 reactions and 37 genes.

- chorismate + L-glutamine => 4-amino-4-deoxychorismate + L-glutamate in the cytosol. 4-amino-4-deoxychorismate synthase (EC 2.6.1.85), encoded by 888823.3.1210_21.peg or 888823.3.1923_22.peg. MetaNetX MNXR30623.
- 4-amino-4-deoxychorismate => 4-Aminobenzoate + proton + Pyruvate in the cytosol. 4-aminobenzoate synthase (EC 4.1.3.38), encoded by 888823.3.1923_22.peg. MetaNetX MNXR467.
- 2-Amino-4-hydroxy-6-hydroxymethyl-7,8-dihydropteridine + 4-Aminobenzoate => Dihydropteroate + Water in the cytosol. dihydropteroate synthase (EC 2.5.1.15), encoded by (HMPREF9396_RS10530 or WP_002927090.1) or WP_002924221.1. MetaNetX MNXR1587.
- ATP + Dihydropteroate + L-glutamate => ADP + 7,8-Dihydrofolate + proton + hydrogenphosphate in the cytosol. dihydrofolate synthase (EC 6.3.2.12), encoded by 888823.3.1688_11_19.peg or 888823.3.2131_11_19.peg. MetaNetX MNXR32670.
- 7,8-Dihydrofolate + Nicotinamide adenine dinucleotide phosphate <=> Folate + Nicotinamide adenine dinucleotide phosphate - reduced in the cytosol. dihydrofolate reductase (EC 1.5.1.3), encoded by WP_002924855.1 or HMPREF9396_RS03765 or HMPREF9396_RS07330. MetaNetX MNXR2269.
- 7,8-Dihydrofolate + proton + Nicotinamide adenine dinucleotide phosphate - reduced <=> Nicotinamide adenine dinucleotide phosphate + 5,6,7,8-Tetrahydrofolate in the cytosol. Dihydrofolate Reductase (EC 1.5.1.3), encoded by 888823.3.1485_12.peg or 888823.3.754_12.peg. Rhea 15012; KEGG R00939; MetaNetX MNXR97401.
- 5-formyltetrahydrofolate(2-) + L-glutamate <=> proton + N-Formyl-L-glutamate + 5,6,7,8-Tetrahydrofolate in the cytosol. 5-Formyltetrahydrofolate:L-glutamate N-formiminotransferase, encoded by HMPREF9396_RS08935 or WP_002926520.1.
- ATP + L-glutamate + 5,6,7,8-Tetrahydrofolate => ADP + proton + hydrogenphosphate + Tetrahydrofolyl-[Glu](2) in the cytosol. TetrahydrofolateL-glutamate gamma-ligase (ADP-forming) (EC 6.3.2.17), encoded by 888823.3.1688_11_19.peg or 888823.3.2131_11_19.peg. MetaNetX MNXR82872.
- ATP + Formate + 5,6,7,8-Tetrahydrofolate => 10-Formyltetrahydrofolate + ADP + hydrogenphosphate in the cytosol. Formate-Tetrahydrofolate Ligase (EC 6.3.2.17), encoded by HMPREF9396_RS03235 or WP_032908074.1 or WP_002924642.1 or HMPREF9396_RS09405. MetaNetX MNXR2319.
- 10-Formyltetrahydrofolate + ATP + 4 L-glutamate => 10-formyltetrahydrofolate-[Glu](5) + ADP + 3 Water + proton + hydrogenphosphate in the cytosol. Folylpolyglutamate Synthetase (10Fthf) (EC 6.3.2.17), encoded by (HMPREF9396_RS08355 or HMPREF9396_RS10525) and (WP_032908256.1 or HMPREF9396_RS10525 or WP_002927088.1 or HMPREF9396_RS08355). MetaNetX MNXR81305.
- Water + 5,10-Methenyltetrahydrofolate <=> 10-Formyltetrahydrofolate + proton in the cytosol. Methenyltetrahydrofolate Cyclohydrolase (EC 3.5.4.9), encoded by (WP_032908074.1 or HMPREF9396_RS03235 or HMPREF9396_RS09405 or WP_002924642.1) or (HMPREF9396_RS05800 and HMPREF9396_RS05800). Rhea 23703; KEGG R01655; MetaNetX MNXR101748.
- 5-Formiminotetrahydrofolate + L-glutamate <=> N-Formimidoyl-L-glutamate + proton + 5,6,7,8-Tetrahydrofolate in the cytosol. Glutamate formiminotransferase (EC 2.1.2.5) @ Glutamate formyltransferase, encoded by (WP_002926666.1 or HMPREF9396_RS09395) or (WP_002926520.1 or HMPREF9396_RS08935). MetaNetX MNXR32839.
- Glycine + Nicotinamide adenine dinucleotide + 5,6,7,8-Tetrahydrofolate => Carbon dioxide + 5,10-Methylenetetrahydrofolate + Nicotinamide adenine dinucleotide - reduced + Ammonium in the cytosol. Glycine Cleavage System (EC 2.1.2.10), encoded by WP_002916803.1 or HMPREF9396_RS08775. MetaNetX MNXR83036.
- 5-Methyltetrahydrofolate + Nicotinamide adenine dinucleotide phosphate <=> 2 proton + 5,10-Methylenetetrahydrofolate + Nicotinamide adenine dinucleotide phosphate - reduced in the cytosol. methylenetetrahydrofolate reductase NADPH2 (EC 1.5.1.20), encoded by HMPREF9396_RS09490. MetaNetX MNXR3645.
- 5,10-Methylenetetrahydrofolate + Nicotinamide adenine dinucleotide phosphate <=> 5,10-Methenyltetrahydrofolate + Nicotinamide adenine dinucleotide phosphate - reduced in the cytosol. Methylenetetrahydrofolate Dehydrogenase (NADP) (EC 1.5.1.5), encoded by HMPREF9396_RS05800 and HMPREF9396_RS05800. Rhea 22815; KEGG R01220; MetaNetX MNXR101749.
- 5-formyltetrahydrofolate(2-) + proton <=> Water + 5,10-Methenyltetrahydrofolate in the cytosol. aminomethyltransferase, encoded by WP_002916803.1 or HMPREF9396_RS08775. MetaNetX MNXR2272.
- 5-Formiminotetrahydrofolate + 2 proton <=> 5,10-Methenyltetrahydrofolate + Ammonium in the cytosol. Formiminotetrahydrofolate Cyclodeaminase (Ec 4.3.1.4) (EC 3.2.1.18), encoded by HMPREF9396_RS09400. MetaNetX MNXR82885.
- N2-Formyl-N1-(5-phospho-D-ribosyl)glycinamide + 2 proton + 5,6,7,8-Tetrahydrofolate <=> N1-(5-Phospho-D-ribosyl)glycinamide + Water + 5,10-Methenyltetrahydrofolate in the cytosol. rxn03005, encoded by WP_002916803.1 or HMPREF9396_RS08775.
- 2-Amino-4-hydroxy-6-hydroxymethyl-7,8-dihydropteridine diphosphate + 4-Aminobenzoate => Dihydropteroate + Diphosphate in the cytosol. dihydropteroate synthase (EC 2.5.1.15), encoded by 888823.3.2132.peg. MetaNetX MNXR69004.
- 7,8-dihydroneopterin 3-triphosphate(4-) + 3 Water => Dihydroneopterin + 2 proton + 3 hydrogenphosphate in the cytosol. alkaline phosphatase (Dihydroneopterin) (EC 3.1.3.1), encoded by WP_002909381.1. MetaNetX MNXR603.
- Dihydroneopterin => 2-Amino-4-hydroxy-6-hydroxymethyl-7,8-dihydropteridine + glycolaldehyde in the cytosol. dihydroneopterin aldolase (EC 4.1.2.25), encoded by 888823.3.2129_7.peg. MetaNetX MNXR1567.
- 2-Amino-4-hydroxy-6-hydroxymethyl-7,8-dihydropteridine + ATP => 2-Amino-4-hydroxy-6-hydroxymethyl-7,8-dihydropteridine diphosphate + AMP + proton in the cytosol. 2-amino-4-hydroxy-6-hydroxymethyldihydropteridine diphosphokinase (EC 2.7.6.3), encoded by 888823.3.2129_7.peg. MetaNetX MNXR55638.
- meso-2,6-Diaminoheptanedioate + Water + Nicotinamide adenine dinucleotide phosphate <=> proton + L-2-Amino-6-oxopimelate + Nicotinamide adenine dinucleotide phosphate - reduced + Ammonium in the cytosol. Meso-diaminopimelate D-dehydrogenase (EC 1.4.1.16), encoded by 888823.3.44.peg. MetaNetX MNXR93769.
- 7,8-dihydroneopterin 3-triphosphate(4-) + Water => Dihydroneopterin monophosphate + proton + Diphosphate in the cytosol. Dihydroneopterin triphosphate pyrophosphatase (EC 3.6.1.-), encoded by 888823.3.985_4.peg. MetaNetX MNXR1717.
- 5-formyltetrahydrofolate(2-) + ATP => ADP + 5,10-Methenyltetrahydrofolate + hydrogenphosphate in the cytosol. 5-Formethyltetrahydrofolate Cyclo-Ligase (EC 6.3.3.2), encoded by WP_002926247.1 or HMPREF9396_RS07945. Rhea 10491; KEGG R02301; MetaNetX MNXR99668.
- GTP + Water => Formamidopyrimidine nucleoside triphosphate in the cytosol. GTP 7, 8-8, 9-Dihydrolase (EC 3.5.4.16), encoded by HMPREF9396_RS10520. MetaNetX MNXR2834.
- Formamidopyrimidine nucleoside triphosphate + Water => 2,5-Diaminopyrimidine nucleoside triphosphate + Formate + proton in the cytosol. Formamidopyrimidine Nucleoside Triphosphate 7, 8-8, 9-Dihydrolase (EC 3.5.4.16), encoded by HMPREF9396_RS10520. MetaNetX MNXR85297.
- 2,5-Diaminopyrimidine nucleoside triphosphate => 2,5-Diamino-6-(5-triphosphoryl-3,4-trihydroxy-2-oxopentyl)- amino-4-oxopyrimidine in the cytosol. GTP 7, 8-8, 9-Dihydrolase (EC 3.5.4.16), encoded by HMPREF9396_RS10520. MetaNetX MNXR74388.
- 7,8-dihydroneopterin 3-triphosphate(4-) + Water => 2,5-Diamino-6-(5-triphosphoryl-3,4-trihydroxy-2-oxopentyl)- amino-4-oxopyrimidine in the cytosol. 2-Amino-4-Hydroxy-6- (Erythro-1, 2, 3-Trihydroxypropyl) Dihydropteridine Triphosphate 7, 8-8, 9-Dihydrolase (EC 3.5.4.16), encoded by HMPREF9396_RS10520. MetaNetX MNXR74304.

Genes: HMPREF9396_RS08935, WP_002926520.1, 888823.3.1923_22.peg, 888823.3.1210_21.peg, WP_002909381.1, 888823.3.44.peg, WP_002924855.1, HMPREF9396_RS03765, HMPREF9396_RS07330, 888823.3.1485_12.peg, 888823.3.754_12.peg, 888823.3.1688_11_19.peg, 888823.3.2131_11_19.peg, 888823.3.2129_7.peg, HMPREF9396_RS10530, WP_002927090.1, WP_002924221.1, 888823.3.985_4.peg, 888823.3.2132.peg, WP_002916803.1, HMPREF9396_RS08775, HMPREF9396_RS09400, HMPREF9396_RS08355, HMPREF9396_RS10525, WP_032908256.1, WP_002927088.1, WP_002926247.1, HMPREF9396_RS07945, HMPREF9396_RS03235, WP_032908074.1, WP_002924642.1, HMPREF9396_RS09405, WP_002926666.1, HMPREF9396_RS09395, HMPREF9396_RS09490, HMPREF9396_RS05800, HMPREF9396_RS10520